Starch and sucrose metabolism in Dysgonomonas mossii DSM 22836
Subsystem of 742767.3 (emmamglass/ProbioticsAndWomensHealth), a genome-scale metabolic model of Dysgonomonas mossii DSM 22836. It holds 14 reactions and 44 genes.
The model file names no subsystems; reactions are grouped by the subsystem or pathway that their identifiers have in BiGG, VMH, KEGG or MetaCyc, so a group may be only a fragment of its pathway.
Gene identifiers with a prefix, such as bis:DXK01_002960, appear to be sequence matches in KEGG and can belong to other species.

1. D-Glucoside glucohydrolase, EC 3.2.1.21
   D-Glucoside + H2O <=> D-Glucose + ROH  (cytosol)
   Genes: bis:DXK01_002960 or salh:HMF8227_00894 or nso:NIASO_01805 or fcr:HYN56_15075 or noj:EJ995_00790 or dys:G7050_02460 or dys:G7050_02095 or apib:G8C43_06425 or lpk:LACPI_0678 or tbz:BK011_00800 or ppn:Palpr_2120 or bcel:BcellWH2_03042 or bvs:BARVI_10635 or dys:G7050_04120 or dys:G7050_14995 or pgin:FRZ67_11535 or dys:G7050_15655 or dys:G7050_05330

2. Alpha,Alpha-Trehalase (Vacuolar), EC 3.2.1.28
   H2O + TRHL <=> 2 D-Glucose  (cytosol)
   Genes: bcae:A4V03_14200

3. Cellobiose Glucohydrolase, EC 3.2.1.21
   CELB + H2O <=> 2 beta-D-Glucose  (cytosol)
   Genes: bis:DXK01_002960 or salh:HMF8227_00894 or nso:NIASO_01805 or fcr:HYN56_15075 or noj:EJ995_00790 or dys:G7050_02460 or dys:G7050_02095 or apib:G8C43_06425 or lpk:LACPI_0678 or tbz:BK011_00800 or ppn:Palpr_2120 or bcel:BcellWH2_03042 or bvs:BARVI_10635 or dys:G7050_04120 or dys:G7050_14995 or pgin:FRZ67_11535 or dys:G7050_15655 or dys:G7050_05330

4. Cellobiose:Phosphate Alpha-D-Glucosyltransferase, EC 2.4.1.20
   Glucose-1-phosphate + beta-D-Glucose => beta-Cellobiose + Phosphate  (cytosol)
   Genes: aprs:BI364_09025 or ppn:Palpr_1813

5. maltose glucohydrolase, EC 3.2.1.20
   Maltose + H2O <=> 2 ALPHA-D-GLUCOSE  (cytosol)
   Genes: ruf:TH63_00410 or gsr:GS3922_12440 or pgo:FSB84_14530 or gwc:GWCH70_0704 or dys:G7050_08335 or dys:G7050_02475 or boa:Bovatus_04111

6. R06088, EC 3.2.1.20, 3.2.1.26, 3.2.1.48
   H2O + Sucrose <=> FRUCTOSE + ALPHA-D-GLUCOSE  (cytosol)
   Genes: ruf:TH63_00410 or gsr:GS3922_12440 or pgo:FSB84_14530 or gwc:GWCH70_0704 or dys:G7050_08335 or bpu:BPUM_3451 or dys:G7050_02475 or boa:Bovatus_04111

7. Hexokinase, EC 2.7.1.1, 2.7.1.4
   ATP + FRUCTOSE <=> ADP + H+ + 6-O-phosphonato-beta-D-fructofuranose  (cytosol)
   Genes: pdi:BDI_1250 or bme:BMEI1779

8. Udpglucose:D-Glucose-6-Phosphate 1-Alpha-D-Glucosyltransferase, Nucleus, EC 2.4.1.15
   UDP-glucose + 6-O-phosphonato-alpha-D-glucopyranose <=> Trehalose 6-phosphate + UDP  (cytosol)
   Genes: pet:PEIBARAKI_4570

9. R06228, EC 3.1.3.12
   H2O + Trehalose 6-phosphate <=> TRHL + Phosphate  (cytosol)
   Genes: pet:PEIBARAKI_4570 or msao:MYCSP_02465

10. beta-D-Glucose 1-phosphate 1,6-phosphomutase, EC 5.4.2.6
   beta-D-Glucose 1-phosphate <=> beta-D-Glucose 6-phosphate  (cytosol)
   Genes: osp:Odosp_1467 or csh:Closa_0870 or dys:G7050_01555 or dys:G7050_16085 or pbt:ING2E5B_1148

11. 1,4-alpha-D-Glucan:orthophosphate alpha-D-glucosyltransferase, EC 2.4.1.1
   Amylose + Glucose-1-phosphate <=> Starch + Phosphate  (cytosol)
   Genes: pet:PEIBARAKI_5155 or parc:CI960_15645 or osp:Odosp_0296 or let:O77CONTIG1_04657

12. Udp-Glucuronate Decarboxylase, EC 4.1.1.35
   H+ + UDPglucuronate => UDP-xylose + CO2  (cytosol)
   Genes: taj:C1A40_10315

13. UDP glucuronic epimerase, EC 5.1.3.6
   UDPglucuronate <=> UDPgalacturonate  (cytosol)
   Genes: deo:CAY53_10930

14. Beta-Fructofuranosidase, EC 3.2.1.26
   6-Phosphosucrose + H2O <=> D-glucose-6-phosphate + D-Fructose  (cytosol)
   Genes: bpu:BPUM_3451